One subsystem of The Consensus Genome-Scale Metabolic Model of Yeast (hongzhonglu/digital_cell_course), a genome-scale metabolic model of Saccharomyces cerevisiae S288C: 19 reactions and 2 genes.

1. acetyl-CoA C-acetyltransferase, EC 2.3.1.9
   2 acetyl-CoA ⇌ acetoacetyl-CoA + CoA  (mitochondrion)
   Genes: ERG10 [YPL028W]
   KEGG R00238; MetaNetX MNXR95194

2. acyl-CoA oxidase (decanoyl-CoA), EC 1.3.3.6
   decanoyl-CoA + oxygen → hydrogen peroxide + trans-dec-2-enoyl-CoA  (peroxisome)
   Genes: POX1 [YGL205W]
   MetaNetX MNXR127526

3. acyl-CoA oxidase (dodecanoyl-CoA), EC 1.3.3.6
   lauroyl-CoA + oxygen → hydrogen peroxide + trans-dodec-2-enoyl-CoA  (peroxisome)
   Genes: POX1 [YGL205W]
   MetaNetX MNXR95365

4. acyl-CoA oxidase (hexacosanoyl-CoA), EC 1.3.3.6
   hexacosanoyl-CoA + oxygen → hydrogen peroxide + trans-hexacos-2-enoyl-CoA  (peroxisome)
   Genes: POX1 [YGL205W]
   MetaNetX MNXR124346

5. acyl-CoA oxidase (hexadecanoyl-CoA), EC 1.3.3.6
   oxygen + palmitoyl-CoA → hexadec-2-enoyl-CoA + hydrogen peroxide  (peroxisome)
   Genes: POX1 [YGL205W]
   MetaNetX MNXR95367

6. acyl-CoA oxidase (octadecanoyl-CoA), EC 1.3.3.6
   oxygen + stearoyl-CoA → hydrogen peroxide + trans-octadec-2-enoyl-CoA  (peroxisome)
   Genes: POX1 [YGL205W]
   MetaNetX MNXR95368

7. acyl-CoA oxidase (tetradecanoyl-CoA), EC 1.3.3.6
   myristoyl-CoA + oxygen → hydrogen peroxide + trans-tetradec-2-enoyl-CoA  (peroxisome)
   Genes: POX1 [YGL205W]
   MetaNetX MNXR95366

8. acyl-CoA oxidase (butanoyl-CoA), EC 1.3.3.6
   oxygen + butanoyl-CoA → hydrogen peroxide + but-2-enoyl-CoA  (peroxisome)
   Genes: POX1 [YGL205W]
   Evidence: PMID 12697341
   MetaNetX MNXR127857
   Note: MetaNetX ID curated (PR #220)

9. acyl-CoA oxidase (hexanoyl-CoA), EC 1.3.3.6
   oxygen + hexanoyl-CoA → hydrogen peroxide + trans-hex-2-enoyl-CoA  (peroxisome)
   Genes: POX1 [YGL205W]
   Evidence: PMID 12697341
   MetaNetX MNXR127546
   Note: MetaNetX ID curated (PR #220)

10. acyl-CoA oxidase (octanoyl-CoA), EC 1.3.3.6
   octanoyl-CoA + oxygen → hydrogen peroxide + trans-oct-2-enoyl-CoA  (peroxisome)
   Genes: POX1 [YGL205W]
   Evidence: PMID 12697341

11. acyl-CoA oxidase (icosanoyl-CoA), EC 1.3.3.6
   oxygen + icosanoyl-CoA → hydrogen peroxide + trans-icos-2-enoyl-CoA  (peroxisome)
   Genes: POX1 [YGL205W]
   Evidence: PMID 12697341

12. acyl-CoA oxidase (docosanoyl-CoA), EC 1.3.3.6
   oxygen + docosanoyl-CoA → hydrogen peroxide + trans-docos-2-enoyl-CoA  (peroxisome)
   Genes: POX1 [YGL205W]
   Evidence: PMID 12697341

13. acyl-CoA oxidase (tetracosanoyl-CoA), EC 1.3.3.6
   oxygen + tetracosanoyl-CoA → hydrogen peroxide + trans-tetracos-2-enoyl-CoA  (peroxisome)
   Genes: POX1 [YGL205W]
   Evidence: PMID 12697341
   MetaNetX MNXR127548
   Note: MetaNetX ID curated (PR #220)

14. acyl-CoA oxidase (palmitoleoyl-CoA), EC 1.3.3.6
   4 H+ + oxygen + palmitoleoyl-CoA(4-) → hydrogen peroxide + trans-2,cis-9-hexadecadienoyl-CoA  (peroxisome)
   Genes: POX1 [YGL205W]
   Evidence: PMID 12697341
   Note: model.S(608,936) curated (PR #222)

15. acyl-CoA oxidase (cis-tetradec-7-enoyl-CoA), EC 1.3.3.6
   oxygen + cis-tetradec-7-enoyl-CoA → hydrogen peroxide + trans-2,cis-7-tetradecadienoyl-CoA  (peroxisome)
   Genes: POX1 [YGL205W]
   Evidence: PMID 12697341

16. acyl-CoA oxidase (cis-dodec-5-enoyl-CoA), EC 1.3.3.6
   oxygen + cis-dodec-5-enoyl-CoA → hydrogen peroxide + trans-2,cis-5-dodecadienoyl-CoA  (peroxisome)
   Genes: POX1 [YGL205W]
   Evidence: PMID 12697341

17. acyl-CoA oxidase (oleoyl-CoA), EC 1.3.3.6
   oleoyl-CoA + oxygen → hydrogen peroxide + trans-2,cis-9-octadecadienoyl-CoA  (peroxisome)
   Genes: POX1 [YGL205W]
   Evidence: PMID 12697341

18. acyl-CoA oxidase (cis-hexadec-7-enoyl-CoA), EC 1.3.3.6
   oxygen + cis-hexadec-7-enoyl-CoA → hydrogen peroxide + trans-2,cis-7-hexadecadienoyl-CoA  (peroxisome)
   Genes: POX1 [YGL205W]
   Evidence: PMID 12697341

19. acyl-CoA oxidase (cis-tetradec-5-enoyl-CoA), EC 1.3.3.6
   oxygen + cis-tetradec-5-enoyl-CoA → hydrogen peroxide + trans-2,cis-5-tetradecadienoyl-CoA  (peroxisome)
   Genes: POX1 [YGL205W]
   Evidence: PMID 12697341

Subsystem: Fatty acid degradation